One subsystem of Lactobacillus parabuchneri strain IPLA 11117 (Tjmoutinho/Lactobacillus), a genome-scale metabolic model of Lentilactobacillus parabuchneri: 4 reactions and 5 genes.
The model file names no subsystems; reactions are grouped by the subsystem or pathway that their identifiers have in BiGG, VMH, KEGG or MetaCyc, so a group may be only a fragment of its pathway.

1. dTDPglucose 4,6-hydro-lyase, EC 4.2.1.46
   dTDPglucose -> H2O + dTDP-4-oxo-6-deoxy-D-glucose  (cytosol)
   Genes: 152331_._15_._peg_._1465

2. 1D-myo-Inositol 3-phosphate phosphohydrolase, EC 3.1.3.25
   H2O + Inositol 3-phosphate -> Phosphate + L-Inositol  (cytosol)
   Genes: 152331_._15_._peg_._2631

3. ATP:streptomycin 6-phosphotransferase, EC 2.7.1.72
   ATP + Streptomycin <-> ADP + Streptomycin 6-phosphate  (cytosol)
   Genes: 152331_._15_._peg_._1296 or 152331_._15_._peg_._204

4. ATP:D-glucose 6-phosphotransferase, EC 2.7.1.1, 2.7.1.2
   ATP + D-Glucose <-> ADP + H+ + D-glucose-6-phosphate  (cytosol)
   Genes: 152331_._15_._peg_._291

Subsystem: Streptomycin biosynthesis